One subsystem of bin_009 (David-Lee86/min-com-choc), a genome-scale metabolic model of an organism or community that the file does not name: 3 reactions and 5 genes.

- 3-phospho-D-glycerate + NAD+ <-> H+ + 3-phosphooxypyruvate + NADH in the cytosol. 3-Phospho-D-glycerate:NAD+ 2-oxidoreductase, encoded by bin_009_contig7_2892_4145_+.
- O-phospho-L-serine + 2-oxoglutarate <-> L-glutamate + 3-phosphooxypyruvate in the cytosol. 3-Phosphoserine:2-oxoglutarate aminotransferase, encoded by (bin_009_contig4_36253_36711_+) or (bin_009_contig4_35535_36203_+).
- O-phospho-L-serine + H2O -> L-serine + phosphate in the cytosol. L-O-Phosphoserine phosphohydrolase, encoded by (bin_009_contig21_121059_121502_-) or (bin_009_contig16_91918_92685_-).

Genes: bin_009_contig7_2892_4145_+, bin_009_contig21_121059_121502_-, bin_009_contig16_91918_92685_-, bin_009_contig4_36253_36711_+, bin_009_contig4_35535_36203_+

Subsystem: L-serine biosynthesis I